Cardiolipin Biosynthesis CL(i-15:0/a-21:0/23:0/25:0) (SMP0425395)

Organism: Mus musculus
Category: Metabolite Pathway / Metabolic

Summary
Cardiolipin (CL) is an important component of the inner mitochondrial membrane where it constitutes about 20% of the total lipid composition. It is essential for the optimal function of numerous enzymes that are involved in mitochondrial energy metabolism (Wikipedia). Cardiolipin biosynthesis occurs mainly in the mitochondria, but there also exists an alternative synthesis route for CDP-diacylglycerol that takes place in the endoplasmic reticulum. This second route may supplement this pathway. All membrane-localized enzymes are coloured dark green in the image. First, dihydroxyacetone phosphate (or glycerone phosphate) from glycolysis is used by the cytosolic enzyme glycerol-3-phosphate dehydrogenase [NAD(+)] to synthesize sn-glycerol 3-phosphate. Second, the mitochondrial outer membrane enzyme glycerol-3-phosphate acyltransferase esterifies an acyl-group to the sn-1 position of sn-glycerol 3-phosphate to form 1-acyl-sn-glycerol 3-phosphate (lysophosphatidic acid or LPA). Third, the enzyme 1-acyl-sn-glycerol-3-phosphate acyltransferase converts LPA into phosphatidic acid (PA or 1,2-diacyl-sn-glycerol 3-phosphate) by esterifying an acyl-group to the sn-2 position of the glycerol backbone. PA is then transferred to the inner mitochondrial membrane to continue cardiolipin synthesis. Fourth, magnesium-dependent phosphatidate cytidylyltransferase catalyzes the conversion of PA into CDP-diacylglycerol. Fifth, CDP-diacylglycerol--glycerol-3-phosphate 3-phosphatidyltransferase synthesizes phosphatidylglycerophosphate (PGP). Sixth, phosphatidylglycerophosphatase and protein-tyrosine phosphatase dephosphorylates PGP to form phosphatidylglycerol (PG). Last, cardiolipin synthase catalyzes the synthesis of cardiolipin by transferring a phosphatidyl group from a second CDP-diacylglycerol to PG. It requires a divalent metal cation cofactor.

References
PMID 3027100, PMID 3755721, PMID 3015943, PMID 1721057, PMID 16682971, PMID 16141072